A KEGG organism pathway
Organism: Polaromonas sp. SP1 (Prokaryotes > Bacteria > Betaproteobacteria > Polaromonas)
The steps and any description are KEGG's general ones. This genome's genes are matched to them by orthology.

Reactions:
* Formamide => Ammonia. Formamide + H2O <=> Formate + Ammonia (R00524, EC 3.5.1.49). Catalysed by formamidase: DT070_01140.
* L-Asparagine => L-Aspartate. L-Asparagine + H2O <=> L-Aspartate + Ammonia (R00485, EC 3.5.1.1). Catalysed by L-asparaginase: DT070_11575, DT070_17595.
* 3-Cyano-L-alanine => gamma-Glutamyl-beta-cyanoalanine. 3-Cyano-L-alanine + L-Glutamate <=> gamma-Glutamyl-beta-cyanoalanine + H2O (R03970, EC 2.3.2.2). Catalysed by gamma-glutamyltranspeptidase / glutathione hydrolase: ggt (DT070_04960), DT070_11375, DT070_14620.
* 3-Aminopropiononitrile => gamma-Glutamyl-beta-aminopropiononitrile. 3-Aminopropiononitrile + L-Glutamate <=> gamma-Glutamyl-beta-aminopropiononitrile + H2O (R03971, EC 2.3.2.2). Catalysed by gamma-glutamyltranspeptidase / glutathione hydrolase: ggt, DT070_11375, DT070_14620.
* Glycine <=> L-Serine. 5,10-Methylenetetrahydrofolate + Glycine + H2O <=> Tetrahydrofolate + L-Serine (R00945, EC 2.1.2.1). Catalysed by glycine hydroxymethyltransferase: DT070_20115.

The pathway described above: Cyanoamino acid metabolism - Polaromonas sp. SP1
KEGG pathway pos00460
Class: Metabolism > Metabolism of other amino acids
